One subsystem of SRR9274951.asm1 (Gibbons-Lab/2021_microbiome_course_data), a genome-scale metabolic model of an organism or community that the file does not name: 3 reactions and 1 gene.
The model file names no subsystems; reactions are grouped by the subsystem or pathway that their identifiers have in BiGG, VMH, KEGG or MetaCyc, so a group may be only a fragment of its pathway.

reaction | equation | compartment | EC | gene rule | PMID
Cellulose synthase  UDP forming | H2O [cytosol] + 4 UDPglucose [cytosol] => Cellulose (n=4 repeating units) [periplasm] + 4 H+ [cytosol] + 4 UDP [cytosol] | several | - | - | -
Endo 1 4 D glucanase cellolose | Cellulose (n=4 repeating units) + H2O => 2 Cellobiose | periplasm | - | - | -
Beta glucosidase  periplasmic | Cellobiose + H2O => 2 D-Glucose | periplasm | - | k141_10_29 | -

Subsystem: Cell Envelope Biosynthesis, Cellulose Metabolism